One subsystem of Nitrosomonas_europaea_ATCC_19718_SEED_model (chaplenf/microBiome-v2.1), a genome-scale metabolic model of Nitrosomonas europaea ATCC 19718: 7 reactions and 4 genes.
The model file names no subsystems; reactions are grouped by the subsystem or pathway that their identifiers have in BiGG, VMH, KEGG or MetaCyc, so a group may be only a fragment of its pathway.

1. Propanoyl-CoA:acetyl-CoA C-acyltransferase, EC 2.3.1.16
   Acetyl-CoA + Propionyl-CoA ⇌ CoA + 2-Methylacetoacetyl-CoA  (cytosol)
   Genes: peg.1466 or peg.2163

2. (2S,3S)-3-hydroxy-2-methylbutanoyl-CoA:NAD+ oxidoreductase, EC 1.1.1.35
   NADH_C21H27N7O14P2 + 2-methyl-3-hydroxy-butyryl-CoA ⇌ NADH + H+ + 2-Methylacetoacetyl-CoA  (cytosol)
   Genes: peg.1467

3. L-Leucine:2-oxoglutarate aminotransferase, EC 2.6.1.6
   2-Oxoglutarate + L-Leucine ⇌ L-Glutamate + 4MOP  (cytosol)
   Genes: peg.1814

4. L-Isoleucine:2-oxoglutarate aminotransferase, EC 2.6.1.42
   2-Oxoglutarate + L-Isoleucine ⇌ L-Glutamate + 3MOP  (cytosol)
   Genes: peg.1814

5. L-Valine:2-oxoglutarate aminotransferase, EC 2.6.1.6
   2-Oxoglutarate + L-Valine ⇌ L-Glutamate + 3-Methyl-2-oxobutanoate  (cytosol)
   Genes: peg.1814

6. (2S,3S)-3-Hydroxy-2-methylbutanoyl-CoA hydro-liase, EC 4.2.1.17
   2-methyl-3-hydroxy-butyryl-CoA ⇌ H2O + Tiglyl-CoA  (cytosol)
   Genes: peg.1467

7. (S)-3-Hydroxyisobutyryl-CoA hydro-lyase, EC 4.2.1.17
   H2O + Methacrylyl-CoA ⇌ (S)-3-Hydroxyisobutyryl-CoA  (cytosol)
   Genes: peg.1467

Subsystem: Valine, leucine and isoleucine degradation